. (ModelSEED/MicrobiomeNotebooks): Alanine, aspartate and glutamate metabolism
Organism: Bacteroides intestinalis DSM 17393
19 reactions and 36 genes.
The model file names no subsystems; reactions are grouped by the subsystem or pathway that their identifiers have in BiGG, VMH, KEGG or MetaCyc, so a group may be only a fragment of its pathway.

reaction | equation | compartment | EC | gene rule | PMID
rxn00113_c0: Carbon-dioxide:ammonia ligase (ADP-forming,carbamate-phosphorylating) | H2O + 2 ATP + CO2 + NH3 => 2 ADP + Phosphate + 3 H+ + Carbamoylphosphate | cytosol | 6.3.4.16, 6.3.4.16- | NONHGB_19135 | -
rxn00504_c0: (S)-1-pyrroline-5-carboxylate:NADP+ oxidoreductase | 2 H2O + NADP + 1-Pyrroline-5-carboxylate <=> NADPH + L-Glutamate + H+ | cytosol | 1.5.1.12 | NONHGB_06880 | -
rxn00191_c0: L-Alanine:2-oxoglutarate aminotransferase | 2-Oxoglutarate + L-Alanine <=> Pyruvate + L-Glutamate | cytosol | 2.6.1.2 | NONHGB_15270 | -
rxn00278_c0: L-Alanine:NAD+ oxidoreductase (deaminating) | H2O + NAD + L-Alanine <=> NADH + NH3 + Pyruvate + H+ | cytosol | 1.4.1.1 | NONHGB_15095 | -
rxn00555_c0: L-glutamine:D-fructose-6-phosphate isomerase (deaminating) | L-Glutamine + D-fructose-6-phosphate <=> L-Glutamate + D-Glucosamine phosphate | cytosol | 2.6.1.16 | NONHGB_16155 | -
rxn00182_c0: L-Glutamate:NAD+ oxidoreductase (deaminating) | H2O + NAD + L-Glutamate <=> NADH + NH3 + 2-Oxoglutarate + H+ | cytosol | 1.4.1.2, 1.4.1.3, 1.4.1.4 | NONHGB_22785 or NONHGB_22905 | -
rxn00184_c0: L-Glutamate:NADP+ oxidoreductase (deaminating) | H2O + NADP + L-Glutamate <=> NADPH + NH3 + 2-Oxoglutarate + H+ | cytosol | 1.4.1.3, 1.4.1.4 | NONHGB_22785 or NONHGB_22905 or NONHGB_16145 or NONHGB_02550 or NONHGB_03145 or NONHGB_03745 or NONHGB_08170 or NONHGB_16150 or NONHGB_18405 | -
rxn00260_c0: L-Aspartate:2-oxoglutarate aminotransferase | 2-Oxoglutarate + L-Aspartate <=> L-Glutamate + Oxaloacetate | cytosol | 2.6.1.1 | NONHGB_00800 or NONHGB_01540 or NONHGB_15270 or NONHGB_18615 or NONHGB_00800 | -
rxn00187_c0: L-Glutamate:ammonia ligase (ADP-forming) | ATP + NH3 + L-Glutamate => ADP + Phosphate + L-Glutamine + H+ | cytosol | 6.3.1.2 | NONHGB_11290 or NONHGB_13770 or NONHGB_11290 or NONHGB_16080 or NONHGB_13770 or NONHGB_16080 | -
rxn00416_c0: L-aspartate:L-glutamine amido-ligase (AMP-forming) | H2O + ATP + L-Aspartate + L-Glutamine => PPi + AMP + L-Glutamate + 2 H+ + L-Asparagine | cytosol | 6.3.5.4 | NONHGB_16140 | -
rxn00194_c0: L-glutamate 1-carboxy-lyase (4-aminobutanoate-forming) | L-Glutamate + H+ => CO2 + GABA | cytosol | 4.1.1.15 | NONHGB_15065 | -
rxn00085_c0: L-Glutamate:NADP+ oxidoreductase (transaminating) | NADP + 2 L-Glutamate <=> NADPH + 2-Oxoglutarate + L-Glutamine + H+ | cytosol | 1.4.1.13 | (NONHGB_02550 or NONHGB_03145 or NONHGB_03745 or NONHGB_08170 or NONHGB_16150 or NONHGB_18405) and NONHGB_16145 | -
rxn00189_c0: L-Glutamine amidohydrolase | H2O + L-Glutamine => NH3 + L-Glutamate | cytosol | 3.5.1.2, 3.5.1.38, 6.3.5.4 | NONHGB_16165 and NONHGB_20515 and (NONHGB_04385 or NONHGB_15060 or NONHGB_22020) and (NONHGB_01275 or NONHGB_16170) | -
rxn00342_c0: L-Asparagine amidohydrolase | H2O + L-Asparagine => NH3 + L-Aspartate | cytosol | 3.5.1.1, 3.5.1.38 | NONHGB_08410 or NONHGB_16025 | -
rxn00262_c0: L-Aspartic acid:oxygen oxidoreductase (deaminating) | H2O + O2 + L-Aspartate => NH3 + H2O2 + Oxaloacetate | cytosol | 1.4.3.16, 1.4.3.2 | NONHGB_05270 | -
rxn00340_c0: L-Aspartate:ammonia ligase (AMP-forming) | ATP + NH3 + L-Aspartate => PPi + AMP + 2 H+ + L-Asparagine | cytosol | 6.3.1.1, 6.3.5.4 | NONHGB_23520 | -
rxn00279_c0: L-aspartate 4-carboxy-lyase (L-alanine-forming) | L-Aspartate + H+ => CO2 + L-Alanine | cytosol | 4.1.1.12 | NONHGB_21070 | -
rxn01434_c0: L-Citrulline:L-aspartate ligase (AMP-forming) | ATP + L-Aspartate + Citrulline => PPi + AMP + 2 H+ + L-Argininosuccinate | cytosol | 6.3.4.5 | NONHGB_02075 | -
rxn00802_c0: 2-(Nomega-L-arginino)succinate arginine-lyase (fumarate-forming) | L-Argininosuccinate <=> L-Arginine + Fumarate | cytosol | 4.3.2.1 | NONHGB_02145 | -